A KEGG organism pathway
Organism: Escherichia coli O18:K1:H7 IHE3034 (ExPEC) (Prokaryotes > Bacteria > Enterobacteria > Escherichia)
Derived from the reference map by orthology, which does not show that the pathway is active here.

Genes:
  ddlB (ECOK1_0093): D-alanine--D-alanine ligase B [K01921; EC 6.3.2.4]
  ddlA (ECOK1_0359): D-alanine--D-alanine ligase A [K01921; EC 6.3.2.4]
  alr (ECOK1_1336): alanine racemase [K01775; EC 5.1.1.1]
  alr (ECOK1_4543): alanine racemase [K01775; EC 5.1.1.1]
  murF (ECOK1_0087): UDP-N-acetylmuramoyl-tripeptide--D-alanyl-D-alanine ligase [K01929; EC 6.3.2.10]
  mraY (ECOK1_0088): phospho-N-acetylmuramoyl-pentapeptide-transferase [K01000; EC 2.7.8.13]
  murG (ECOK1_0091): undecaprenyldiphospho-muramoylpentapeptide beta-N-acetylglucosaminyltransferase [K02563; EC 2.4.1.227]

Name of this pathway: Vancomycin resistance - Escherichia coli O18:K1:H7 IHE3034 (ExPEC)
KEGG pathway eih01502
Class: Human Diseases > Drug resistance: antimicrobial
